One subsystem of Lactobacillus delbrueckii subsp. jakobsenii ZN7a-9 = DSM 26046 (Tjmoutinho/Lactobacillus), a genome-scale metabolic model of Lactobacillus delbrueckii subsp. jakobsenii: 4 reactions and 4 genes.
The model file names no subsystems; reactions are grouped by the subsystem or pathway that their identifiers have in BiGG, VMH, KEGG or MetaCyc, so a group may be only a fragment of its pathway.

reaction | equation | compartment | EC | gene rule | PMID
ATP:thiamine diphosphotransferase | ATP + Thiamin <-> AMP + TPP + H+ | cytosol | 2.7.6.2 | 1217420_._6_._peg_._1560 | -
ATP:thiamin-phosphate phosphotransferase | ATP + H+ + Thiamine phosphate <-> ADP + TPP | cytosol | 2.7.4.16 | 1217420_._6_._peg_._1218 | -
Thiamin hydrolase | H2O + Thiamin -> H+ + Toxopyrimidine + 4-Methyl-5--2-hydroxyethyl-thiazole | cytosol | 3.5.99.2 | 1217420_._6_._peg_._345 | -
1-Deoxy-D-xylulose-5-phosphate pyruvate-lyase (carboxylating) | Pyruvate + H+ + Glyceraldehyde3-phosphate -> CO2 + 1-deoxy-D-xylulose5-phosphate | cytosol | 2.2.1.7 | 1217420_._6_._peg_._1792 | -

Genes: 1217420_._6_._peg_._1560, 1217420_._6_._peg_._345, 1217420_._6_._peg_._1792, 1217420_._6_._peg_._1218

Subsystem: Thiamine metabolism